Pathway: Flagellar assembly - Bacillus thuringiensis YBT-1518
KEGG pathway bthu02040
Organism: Bacillus thuringiensis YBT-1518 (Prokaryotes > Bacteria > Bacilli > Bacillus)
Genes are placed on KEGG's reference pathway by orthology. The organism may not use every step.
Class: Cellular Processes > Cell motility

## Genes
- fliE (YBT1518_09550): flagellar hook-basal body protein FliE [K02408]
- fliF (YBT1518_09555): flagellar MS-ring protein [K02409]
- fliG (YBT1518_09560): flagellar motor switch protein G [K02410]
- fliH (YBT1518_09565): flagellar assembly protein H [K02411]
- fliI (YBT1518_09570): flagellum-specific ATP synthase [K02412; EC 7.4.2.8]
- fliM (YBT1518_09640): flagellar motor switch protein FliM [K02416]
- YBT1518_09475: flagellar motor switch protein [K02417]
- YBT1518_09635: flagellar motor switch protein [K02417]
- YBT1518_09650: flagellar motor switch protein [K02417]
- fliP (YBT1518_09660): flagellar biosynthesis protein FliP [K02419]
- fliQ (YBT1518_09665): flagellar biosynthesis protein FliQ [K02420]
- fliR (YBT1518_09670): flagellar biosynthesis protein FliR [K02421]
- flhA (YBT1518_09680): flagellar biosynthesis protein FlhA [K02400]
- flhB (YBT1518_09675): flagellar biosynthesis protein FlhB [K02401]
- flgB (YBT1518_09540): flagellar basal body rod protein FlgB [K02387]
- flgC (YBT1518_09545): flagellar basal body rod protein FlgC [K02388]
- flgD (YBT1518_09585): flagellar basal body rod modification protein [K02389]
- flgE (YBT1518_09590): flagellar hook protein FlgE [K02390]
- flgG (YBT1518_09690): flagellar basal body rod protein FlgG [K02392]
- flgL (YBT1518_09520): flagellar hook-associated protein FlgL [K02397]
- YBT1518_09620: flagellin [K02406]
- YBT1518_09625: flagellin [K02406]
- fliD (YBT1518_09525): flagellar capping protein [K02407]
- YBT1518_09530: flagellar protein FliS [K02422]
- YBT1518_09455: flagellar motor protein MotP [K02556]
- YBT1518_24975: flagellar motor protein MotA [K02556]
- YBT1518_09460: flagellar motor protein MotS [K02557]
- motB (YBT1518_24970): flagellar motor protein MotB [K02557]
- YBT1518_05280: amino acid ABC transporter amino acid-binding protein [K02424]
- YBT1518_23900: RNA polymerase sigma factor RpoD [K03086]
- YBT1518_28610: RNA polymerase factor sigma-54 [K03092]
